AGORA2 Campylobacter coli 2548: Sulfur metabolism
Organism: Campylobacter coli 2548
8 reactions and 8 genes.

1. S-Alkyl-L-cysteine S-oxide alkyl-sulfenate-lyase
   S-Alkyl-L-cysteine S-oxide <=> 2-aminoacrylic acid + Alkyl sulfenate  (cytosol)
   Genes: WP_002787806.1 or CCO105_RS05275

2. thiol-containing-reductant:hydroperoxide oxidoreductase
   2 Aryl thiol + Hydroperoxide <=> H2O + alcohol + Oxidized thiol-containing reductant (R-S-S-R)  (cytosol)
   Genes: bcp [WP_002778035.1]

3. 2-mercaptoethanesulfonate,acetoacetate:NADP+ oxidoreductase
   Acetoacetate + Coenzyme M + NADP+ <=> CO2 + NADPH + 2-(2-Oxopropylthio)ethanesulfonate  (cytosol)
   Genes: WP_002778630.1

4. Sulfoacetaldehyde acetyltransferase, EC 2.3.3.15
   phosphate + Sulfoacetaldehyde => Acetyl phosphate + H+ + Sulfite  (cytosol)
   Genes: CCO105_RS04305

5. AMP,sulfite:(FAD) oxidoreductase, EC 1.8.99.2
   AMP + FAD + 2 H+ + Sulfite <=> 5-adenylyl sulfate(2-) + FADH2  (cytosol)
   MetaNetX MNXR85785

6. sulfite reductase (NADPH2), EC 1.8.1.2
   5 H+ + 3 NADPH + Sulfite => 3 H2O + Hydrogen sulfide + 3 NADP+  (cytosol)

7. Thiosulfate thiol sulfurtransferase
   2 Reduced glutathione + thiosulfate(2-) <=> Oxidized glutathione + Hydrogen sulfide + Sulfite  (cytosol)
   Genes: CCO105_RS06510
   MetaNetX MNXR84885

8. Thioredoxin reductase (EC 1.8.1.9)
   H+ + NADPH + Oxidized thioredoxin <=> NADP+ + Reduced thioredoxin  (cytosol)
   Genes: CCO105_RS03140 or CCO105_RS03820
   MetaNetX MNXR84310